C_symbiosum (DriesClose/Validation-PaRMMoSaHN): glucosinolate biosynthesis from dihomomethionine
Organism: an organism or community that the file does not name
7 reactions and 1 gene.

- H2O + L-Cysteine → H+ + Pyruvate + NH3 + H2S in the cytosol. L-Cysteine hydrogen-sulfide-lyase (deaminating; pyruvate-forming) (EC 4.4.1.1, 4.2.1.15), encoded by NOEMGP_01710.
- H2O + L-Cystine ⇌ Pyruvate + NH3 + Thiocysteine in the cytosol. L-Cystine L-Cysteine-lyase (deaminating) (EC 4.4.1.1, 4.2.1.15), encoded by NOEMGP_01710.
- H2O + Cystathionine → Pyruvate + NH3 + Homocysteine in the cytosol. Cystathionine L-homocysteine-lyase (deaminating) (EC 4.4.1.13, 4.4.1.6, 4.4.1.8), encoded by NOEMGP_01710.
- H2O + Selenocystathionine → Pyruvate + NH3 + Selenohomocysteine in the cytosol. Selenocystathionine L-homocysteine-lyase (deaminating) (EC 4.4.1.13, 4.4.1.6, 4.4.1.8), encoded by NOEMGP_01710.
- H2O + H+ + S-Alkyl-L-cysteine → Pyruvate + NH3 + Alkyl thiol in the cytosol. S-Alkyl-L-cysteine alkylthiol-lyase (deaminating) (EC 4.4.1.13, 4.4.1.6, 4.4.1.8), encoded by NOEMGP_01710.
- H2O + H+ + S-Aryl-L-cysteine → Pyruvate + NH3 + RSH in the cytosol. RS-CH2-CH(NH3+)COO- thiol-lyase (deaminating) (EC 4.4.1.13, 4.4.1.6, 4.4.1.8), encoded by NOEMGP_01710.
- H2O + (2R)-2-azaniumyl-4-{[(2R)-2-azaniumyl-2-carboxylatoethyl]sulfanyl}butanoate → Pyruvate + NH3 + Homocysteine in the cytosol. L-cystathionine L-homocysteine-lyase (deaminating; pyruvate-forming) (EC 4.4.1.13, 4.4.1.6, 4.4.1.8), encoded by NOEMGP_01710.